Valine, leucine and isoleucine degradation in Yarrowia lipolytica CLIB122
Subsystem of blankName (bioengtaltech/eciYali5-GEM), a genome-scale metabolic model of Yarrowia lipolytica CLIB122. It holds 6 reactions and 6 genes.

1. 4-methyl-2-oxopentanoate dehydrogenase
   NAD [mitochondrion] + CoA [mitochondrion] + 4-methyl-2-oxopentanoate [mitochondrion] + 0.232919 prot_Q6C2U7 [cytoplasm] + 0.267428 prot_Q6C806 [cytoplasm] + 0.286635 prot_Q6C8C6 [cytoplasm] + 0.281095 prot_Q6C9S7 [cytoplasm] → 3-methylbutanoyl-CoA [mitochondrion] + NADH [mitochondrion] + CO2 [mitochondrion]
   Genes: YALI0D08690g and YALI0F05038g and YALI0D20768g and YALI0D23815g

2. 3-methylbutanoyl-CoA dehydrogenase;
   3-methylbutanoyl-CoA + FAD → 3-methylcrotonyl-CoA + FADH2  (mitochondrion)
   Genes: YALI0D12573g

3. 3-methylcrotonyl-CoA carboxylase
   3-methylcrotonyl-CoA [mitochondrion] + bicarbonate [mitochondrion] + ATP [mitochondrion] + 1.23646 prot_Q6CEM0 [cytoplasm] → 3-methylglutaconyl-CoA [mitochondrion] + ADP [mitochondrion] + phosphate [mitochondrion]
   Genes: YALI0B14619g

4. 3-methylglutaconyl-CoA dehydratase
   3-methylglutaconyl-CoA [mitochondrion] + H2O [mitochondrion] + 0.780944 prot_standard [cytoplasm] → 3-hydroxy-3-methylglutaryl-CoA [mitochondrion]

5. 3-methyl-2-oxopentanoate dehydrogenase
   NAD [mitochondrion] + 3-methyl-2-oxobutanoate [mitochondrion] + CoA [mitochondrion] + 0.223362 prot_Q6C2U7 [cytoplasm] + 0.256455 prot_Q6C806 [cytoplasm] + 0.274874 prot_Q6C8C6 [cytoplasm] + 0.269561 prot_Q6C9S7 [cytoplasm] → 2-methylpropanoyl-CoA [mitochondrion] + NADH [mitochondrion] + CO2 [mitochondrion]
   Genes: YALI0D08690g and YALI0F05038g and YALI0D20768g and YALI0D23815g

6. (S)3-methyl-2-oxopentanoate dehydrogenase
   NAD [mitochondrion] + (S)-3-methyl-2-oxopentanoate [mitochondrion] + CoA [mitochondrion] + 0.232919 prot_Q6C2U7 [cytoplasm] + 0.267428 prot_Q6C806 [cytoplasm] + 0.286635 prot_Q6C8C6 [cytoplasm] + 0.281095 prot_Q6C9S7 [cytoplasm] → (S)-2-methylbutanoyl-CoA [mitochondrion] + NADH [mitochondrion] + CO2 [mitochondrion]
   Genes: YALI0D08690g and YALI0F05038g and YALI0D20768g and YALI0D23815g

Genes: YALI0D08690g, YALI0F05038g, YALI0D20768g, YALI0D23815g, YALI0D12573g, YALI0B14619g